A KEGG organism pathway
Organism: Yersinia pseudotuberculosis MD67 (Prokaryotes > Bacteria > Enterobacteria > Yersinia) (part 1 of 9)
Genes are placed on KEGG's reference pathway by orthology. The organism may not use every step.

Reaction sequence 1:
1. Acetyl-[acyl-carrier protein] + Malonyl-[acyl-carrier protein] <=> Acetoacetyl-[acp]. Acetyl-[acyl-carrier protein] + Malonyl-[acyl-carrier protein] <=> Acetoacetyl-[acp] + CO2 + Acyl-carrier protein (R04355, EC 2.3.1.179, 2.3.1.41). Catalysed by 3-oxoacyl-[acyl-carrier-protein] synthase I: fabB (BZ21_1922), BZ21_809; 3-oxoacyl-[acyl-carrier-protein] synthase II: fabF (BZ21_1763), fabF (BZ21_726).
2. Acetoacetyl-[acp] <=> (3R)-3-Hydroxybutanoyl-[acyl-carrier protein]. (3R)-3-Hydroxybutanoyl-[acyl-carrier protein] + NADP+ <=> Acetoacetyl-[acp] + NADPH + H+ (R04533, EC 1.1.1.100). Catalysed by 3-oxoacyl-[acyl-carrier protein] reductase: fabG (BZ21_1765), BZ21_810.
3. (3R)-3-Hydroxybutanoyl-[acyl-carrier protein] <=> But-2-enoyl-[acyl-carrier protein]. (3R)-3-Hydroxybutanoyl-[acyl-carrier protein] <=> But-2-enoyl-[acyl-carrier protein] + H2O (R04428, EC 4.2.1.59). Catalysed by 3-hydroxyacyl-[acyl-carrier protein] dehydratase / trans-2-decenoyl-[acyl-carrier protein] isomerase: fabA (BZ21_728); 3-hydroxyacyl-[acyl-carrier-protein] dehydratase: fabZ (BZ21_2305), BZ21_808.
4. But-2-enoyl-[acyl-carrier protein] <=> Butyryl-[acp]. Butyryl-[acp] + NAD+ <=> But-2-enoyl-[acyl-carrier protein] + NADH + H+ (R04429, EC 1.3.1.9). Catalysed by enoyl-[acyl-carrier protein] reductase / trans-2-enoyl-CoA reductase (NAD+): BZ21_3312.
5. Butyryl-[acp] + Malonyl-[acyl-carrier protein] <=> 3-Oxohexanoyl-[acp]. Butyryl-[acp] + Malonyl-[acyl-carrier protein] <=> 3-Oxohexanoyl-[acp] + CO2 + Acyl-carrier protein (R04952, EC 2.3.1.179, 2.3.1.41). Catalysed by 3-oxoacyl-[acyl-carrier-protein] synthase I: fabB, BZ21_809; 3-oxoacyl-[acyl-carrier-protein] synthase II: fabF.
6. 3-Oxohexanoyl-[acp] <=> (3R)-3-Hydroxyhexanoyl-[acyl-carrier protein]. (3R)-3-Hydroxyhexanoyl-[acyl-carrier protein] + NADP+ <=> 3-Oxohexanoyl-[acp] + NADPH + H+ (R04953, EC 1.1.1.100). Catalysed by 3-oxoacyl-[acyl-carrier protein] reductase: fabG, BZ21_810.
7. (3R)-3-Hydroxyhexanoyl-[acyl-carrier protein] <=> trans-Hex-2-enoyl-[acp]. (3R)-3-Hydroxyhexanoyl-[acyl-carrier protein] <=> trans-Hex-2-enoyl-[acp] + H2O (R04954, EC 4.2.1.59). Catalysed by 3-hydroxyacyl-[acyl-carrier protein] dehydratase / trans-2-decenoyl-[acyl-carrier protein] isomerase: fabA; 3-hydroxyacyl-[acyl-carrier-protein] dehydratase: fabZ, BZ21_808.
8. trans-Hex-2-enoyl-[acp] <=> Hexanoyl-[acp]. Hexanoyl-[acp] + NAD+ <=> trans-Hex-2-enoyl-[acp] + NADH + H+ (R04955, EC 1.3.1.9). Catalysed by enoyl-[acyl-carrier protein] reductase / trans-2-enoyl-CoA reductase (NAD+): BZ21_3312.
9. Hexanoyl-[acp] + Malonyl-[acyl-carrier protein] <=> 3-Oxooctanoyl-[acp]. Hexanoyl-[acp] + Malonyl-[acyl-carrier protein] <=> 3-Oxooctanoyl-[acp] + CO2 + Acyl-carrier protein (R04957, EC 2.3.1.179, 2.3.1.41). Catalysed by 3-oxoacyl-[acyl-carrier-protein] synthase I: fabB, BZ21_809; 3-oxoacyl-[acyl-carrier-protein] synthase II: fabF.
10. 3-Oxooctanoyl-[acp] <=> (3R)-3-Hydroxyoctanoyl-[acyl-carrier protein]. (3R)-3-Hydroxyoctanoyl-[acyl-carrier protein] + NADP+ <=> 3-Oxooctanoyl-[acp] + NADPH + H+ (R04536, EC 1.1.1.100). Catalysed by 3-oxoacyl-[acyl-carrier protein] reductase: fabG, BZ21_810.
11. (3R)-3-Hydroxyoctanoyl-[acyl-carrier protein] <=> trans-Oct-2-enoyl-[acp]. (3R)-3-Hydroxyoctanoyl-[acyl-carrier protein] <=> trans-Oct-2-enoyl-[acp] + H2O (R04537, EC 4.2.1.59). Catalysed by 3-hydroxyacyl-[acyl-carrier protein] dehydratase / trans-2-decenoyl-[acyl-carrier protein] isomerase: fabA; 3-hydroxyacyl-[acyl-carrier-protein] dehydratase: fabZ, BZ21_808.
12. trans-Oct-2-enoyl-[acp] <=> Octanoyl-[acp]. Octanoyl-[acp] + NAD+ <=> trans-Oct-2-enoyl-[acp] + NADH + H+ (R04958, EC 1.3.1.9). Catalysed by enoyl-[acyl-carrier protein] reductase / trans-2-enoyl-CoA reductase (NAD+): BZ21_3312.
13. Octanoyl-[acp] + Malonyl-[acyl-carrier protein] <=> 3-Oxodecanoyl-[acp]. Octanoyl-[acp] + Malonyl-[acyl-carrier protein] <=> 3-Oxodecanoyl-[acp] + CO2 + Acyl-carrier protein (R04960, EC 2.3.1.179, 2.3.1.41). Catalysed by 3-oxoacyl-[acyl-carrier-protein] synthase I: fabB, BZ21_809; 3-oxoacyl-[acyl-carrier-protein] synthase II: fabF.
14. 3-Oxodecanoyl-[acp] <=> (3R)-3-Hydroxydecanoyl-[acyl-carrier protein]. (3R)-3-Hydroxydecanoyl-[acyl-carrier protein] + NADP+ <=> 3-Oxodecanoyl-[acp] + NADPH (R04534, EC 1.1.1.100). Catalysed by 3-oxoacyl-[acyl-carrier protein] reductase: fabG, BZ21_810.
15. (3R)-3-Hydroxydecanoyl-[acyl-carrier protein] <=> trans-Dec-2-enoyl-[acp]. (3R)-3-Hydroxydecanoyl-[acyl-carrier protein] <=> trans-Dec-2-enoyl-[acp] + H2O (R04535, EC 4.2.1.59). Catalysed by 3-hydroxyacyl-[acyl-carrier protein] dehydratase / trans-2-decenoyl-[acyl-carrier protein] isomerase: fabA; 3-hydroxyacyl-[acyl-carrier-protein] dehydratase: fabZ, BZ21_808.
16. trans-Dec-2-enoyl-[acp] <=> Decanoyl-[acp]. Decanoyl-[acp] + NAD+ <=> trans-Dec-2-enoyl-[acp] + NADH + H+ (R04961, EC 1.3.1.9). Catalysed by enoyl-[acyl-carrier protein] reductase / trans-2-enoyl-CoA reductase (NAD+): BZ21_3312.
17. Decanoyl-[acp] + Malonyl-[acyl-carrier protein] <=> 3-Oxododecanoyl-[acp]. Decanoyl-[acp] + Malonyl-[acyl-carrier protein] <=> 3-Oxododecanoyl-[acp] + CO2 + Acyl-carrier protein (R04963, EC 2.3.1.179, 2.3.1.41). Catalysed by 3-oxoacyl-[acyl-carrier-protein] synthase I: fabB, BZ21_809; 3-oxoacyl-[acyl-carrier-protein] synthase II: fabF.
18. 3-Oxododecanoyl-[acp] <=> (3R)-3-Hydroxydodecanoyl-[acyl-carrier protein]. (3R)-3-Hydroxydodecanoyl-[acyl-carrier protein] + NADP+ <=> 3-Oxododecanoyl-[acp] + NADPH + H+ (R04964, EC 1.1.1.100). Catalysed by 3-oxoacyl-[acyl-carrier protein] reductase: fabG, BZ21_810.
19. (3R)-3-Hydroxydodecanoyl-[acyl-carrier protein] <=> trans-Dodec-2-enoyl-[acp]. (3R)-3-Hydroxydodecanoyl-[acyl-carrier protein] <=> trans-Dodec-2-enoyl-[acp] + H2O (R04965, EC 4.2.1.59). Catalysed by 3-hydroxyacyl-[acyl-carrier protein] dehydratase / trans-2-decenoyl-[acyl-carrier protein] isomerase: fabA; 3-hydroxyacyl-[acyl-carrier-protein] dehydratase: fabZ, BZ21_808.
20. trans-Dodec-2-enoyl-[acp] <=> Dodecanoyl-[acyl-carrier protein]. Dodecanoyl-[acyl-carrier protein] + NAD+ <=> trans-Dodec-2-enoyl-[acp] + NADH + H+ (R04724, EC 1.3.1.9). Catalysed by enoyl-[acyl-carrier protein] reductase / trans-2-enoyl-CoA reductase (NAD+): BZ21_3312.
21. Dodecanoyl-[acyl-carrier protein] + Malonyl-[acyl-carrier protein] <=> 3-Oxotetradecanoyl-[acp]. Dodecanoyl-[acyl-carrier protein] + Malonyl-[acyl-carrier protein] <=> 3-Oxotetradecanoyl-[acp] + CO2 + Acyl-carrier protein (R04726, EC 2.3.1.179, 2.3.1.41). Catalysed by 3-oxoacyl-[acyl-carrier-protein] synthase I: fabB, BZ21_809; 3-oxoacyl-[acyl-carrier-protein] synthase II: fabF.
22. 3-Oxotetradecanoyl-[acp] <=> (3R)-3-Hydroxytetradecanoyl-[acyl-carrier protein]. (3R)-3-Hydroxytetradecanoyl-[acyl-carrier protein] + NADP+ <=> 3-Oxotetradecanoyl-[acp] + NADPH + H+ (R04566, EC 1.1.1.100). Catalysed by 3-oxoacyl-[acyl-carrier protein] reductase: fabG, BZ21_810.
23. (3R)-3-Hydroxytetradecanoyl-[acyl-carrier protein] <=> trans-Tetradec-2-enoyl-[acp]. (3R)-3-Hydroxytetradecanoyl-[acyl-carrier protein] <=> trans-Tetradec-2-enoyl-[acp] + H2O (R04568, EC 4.2.1.59). Catalysed by 3-hydroxyacyl-[acyl-carrier protein] dehydratase / trans-2-decenoyl-[acyl-carrier protein] isomerase: fabA; 3-hydroxyacyl-[acyl-carrier-protein] dehydratase: fabZ, BZ21_808.
24. trans-Tetradec-2-enoyl-[acp] <=> Tetradecanoyl-[acp]. Tetradecanoyl-[acp] + NAD+ <=> trans-Tetradec-2-enoyl-[acp] + NADH + H+ (R04966, EC 1.3.1.9). Catalysed by enoyl-[acyl-carrier protein] reductase / trans-2-enoyl-CoA reductase (NAD+): BZ21_3312.
25. Tetradecanoyl-[acp] + Malonyl-[acyl-carrier protein] <=> 3-Oxohexadecanoyl-[acp]. Tetradecanoyl-[acp] + Malonyl-[acyl-carrier protein] <=> 3-Oxohexadecanoyl-[acp] + CO2 + Acyl-carrier protein (R04968, EC 2.3.1.179, 2.3.1.41). Catalysed by 3-oxoacyl-[acyl-carrier-protein] synthase I: fabB, BZ21_809; 3-oxoacyl-[acyl-carrier-protein] synthase II: fabF.
26. 3-Oxohexadecanoyl-[acp] <=> (3R)-3-Hydroxypalmitoyl-[acyl-carrier protein]. (3R)-3-Hydroxypalmitoyl-[acyl-carrier protein] + NADP+ <=> 3-Oxohexadecanoyl-[acp] + NADPH + H+ (R04543, EC 1.1.1.100). Catalysed by 3-oxoacyl-[acyl-carrier protein] reductase: fabG, BZ21_810.
27. (3R)-3-Hydroxypalmitoyl-[acyl-carrier protein] <=> trans-Hexadec-2-enoyl-[acp]. (3R)-3-Hydroxypalmitoyl-[acyl-carrier protein] <=> trans-Hexadec-2-enoyl-[acp] + H2O (R04544, EC 4.2.1.59). Catalysed by 3-hydroxyacyl-[acyl-carrier protein] dehydratase / trans-2-decenoyl-[acyl-carrier protein] isomerase: fabA; 3-hydroxyacyl-[acyl-carrier-protein] dehydratase: fabZ, BZ21_808.
28. trans-Hexadec-2-enoyl-[acp] <=> Hexadecanoyl-[acp]. Hexadecanoyl-[acp] + NAD+ <=> trans-Hexadec-2-enoyl-[acp] + NADH + H+ (R04969, EC 1.3.1.9). Catalysed by enoyl-[acyl-carrier protein] reductase / trans-2-enoyl-CoA reductase (NAD+): BZ21_3312.

Reaction sequence 2 (genes listed for only part of it):
1. Palmitoyl-CoA <=> trans-Hexadec-2-enoyl-CoA. Palmitoyl-CoA + FAD <=> trans-Hexadec-2-enoyl-CoA + FADH2 (R01279, EC 1.3.99.-). Catalysed by acyl-CoA dehydrogenase: BZ21_128.
2. trans-Hexadec-2-enoyl-CoA <=> (S)-3-Hydroxyhexadecanoyl-CoA. (S)-3-Hydroxyhexadecanoyl-CoA <=> trans-Hexadec-2-enoyl-CoA + H2O (R04738, EC 4.2.1.17). Catalysed by 3-hydroxyacyl-CoA dehydrogenase / enoyl-CoA hydratase / 3-hydroxybutyryl-CoA epimerase: fadJ (BZ21_1932); 3-hydroxyacyl-CoA dehydrogenase / enoyl-CoA hydratase / 3-hydroxybutyryl-CoA epimerase / enoyl-CoA isomerase: fadB (BZ21_3624).
3. (S)-3-Hydroxyhexadecanoyl-CoA <=> 3-Oxopalmitoyl-CoA. (S)-3-Hydroxyhexadecanoyl-CoA + NAD+ <=> 3-Oxopalmitoyl-CoA + NADH + H+ (R04737, EC 1.1.1.35). Catalysed by 3-hydroxyacyl-CoA dehydrogenase / enoyl-CoA hydratase / 3-hydroxybutyryl-CoA epimerase: fadJ; 3-hydroxyacyl-CoA dehydrogenase / enoyl-CoA hydratase / 3-hydroxybutyryl-CoA epimerase / enoyl-CoA isomerase: fadB.
4. 3-Oxopalmitoyl-CoA <=> Tetradecanoyl-CoA + Acetyl-CoA. Tetradecanoyl-CoA + Acetyl-CoA <=> CoA + 3-Oxopalmitoyl-CoA (R03991, EC 2.3.1.16). Catalysed by acetyl-CoA acyltransferase: fadI (BZ21_1933), fadA (BZ21_3623).
5. Tetradecanoyl-CoA <=> trans-Tetradec-2-enoyl-CoA. Tetradecanoyl-CoA + FAD <=> trans-Tetradec-2-enoyl-CoA + FADH2 (R03990, EC 1.3.99.-). Catalysed by acyl-CoA dehydrogenase: BZ21_128.
6. trans-Tetradec-2-enoyl-CoA <=> (S)-3-Hydroxytetradecanoyl-CoA. (S)-3-Hydroxytetradecanoyl-CoA <=> trans-Tetradec-2-enoyl-CoA + H2O (R04740, EC 4.2.1.17). Catalysed by 3-hydroxyacyl-CoA dehydrogenase / enoyl-CoA hydratase / 3-hydroxybutyryl-CoA epimerase: fadJ; 3-hydroxyacyl-CoA dehydrogenase / enoyl-CoA hydratase / 3-hydroxybutyryl-CoA epimerase / enoyl-CoA isomerase: fadB.
7. (S)-3-Hydroxytetradecanoyl-CoA <=> 3-Oxotetradecanoyl-CoA. (S)-3-Hydroxytetradecanoyl-CoA + NAD+ <=> 3-Oxotetradecanoyl-CoA + NADH (R04739, EC 1.1.1.35). Catalysed by 3-hydroxyacyl-CoA dehydrogenase / enoyl-CoA hydratase / 3-hydroxybutyryl-CoA epimerase: fadJ; 3-hydroxyacyl-CoA dehydrogenase / enoyl-CoA hydratase / 3-hydroxybutyryl-CoA epimerase / enoyl-CoA isomerase: fadB.
8. 3-Oxotetradecanoyl-CoA <=> Lauroyl-CoA + Acetyl-CoA. Lauroyl-CoA + Acetyl-CoA <=> CoA + 3-Oxotetradecanoyl-CoA (R03858, EC 2.3.1.16). Catalysed by acetyl-CoA acyltransferase: fadI, fadA.
9. Lauroyl-CoA <=> 2-trans-Dodecenoyl-CoA. Lauroyl-CoA + FAD <=> 2-trans-Dodecenoyl-CoA + FADH2 (R03857, EC 1.3.99.-). Catalysed by acyl-CoA dehydrogenase: BZ21_128.
10. 2-trans-Dodecenoyl-CoA <=> (S)-3-Hydroxydodecanoyl-CoA. (S)-3-Hydroxydodecanoyl-CoA <=> 2-trans-Dodecenoyl-CoA + H2O (R04170, EC 4.2.1.17). Catalysed by 3-hydroxyacyl-CoA dehydrogenase / enoyl-CoA hydratase / 3-hydroxybutyryl-CoA epimerase: fadJ; 3-hydroxyacyl-CoA dehydrogenase / enoyl-CoA hydratase / 3-hydroxybutyryl-CoA epimerase / enoyl-CoA isomerase: fadB.
11. (S)-3-Hydroxydodecanoyl-CoA <=> 3-Oxododecanoyl-CoA. (S)-3-Hydroxydodecanoyl-CoA + NAD+ <=> 3-Oxododecanoyl-CoA + NADH + H+ (R04741, EC 1.1.1.35). Catalysed by 3-hydroxyacyl-CoA dehydrogenase / enoyl-CoA hydratase / 3-hydroxybutyryl-CoA epimerase: fadJ; 3-hydroxyacyl-CoA dehydrogenase / enoyl-CoA hydratase / 3-hydroxybutyryl-CoA epimerase / enoyl-CoA isomerase: fadB.
12. 3-Oxododecanoyl-CoA <=> Decanoyl-CoA + Acetyl-CoA. Decanoyl-CoA + Acetyl-CoA <=> CoA + 3-Oxododecanoyl-CoA (R04742, EC 2.3.1.16). Catalysed by acetyl-CoA acyltransferase: fadI, fadA.
13. Decanoyl-CoA <=> trans-Dec-2-enoyl-CoA. Decanoyl-CoA + FAD <=> trans-Dec-2-enoyl-CoA + FADH2 (R04754, EC 1.3.99.-). Catalysed by acyl-CoA dehydrogenase: BZ21_128.
14. trans-Dec-2-enoyl-CoA <=> (S)-Hydroxydecanoyl-CoA. (S)-Hydroxydecanoyl-CoA <=> trans-Dec-2-enoyl-CoA + H2O (R04744, EC 4.2.1.17). Catalysed by 3-hydroxyacyl-CoA dehydrogenase / enoyl-CoA hydratase / 3-hydroxybutyryl-CoA epimerase: fadJ; 3-hydroxyacyl-CoA dehydrogenase / enoyl-CoA hydratase / 3-hydroxybutyryl-CoA epimerase / enoyl-CoA isomerase: fadB.
15. (S)-Hydroxydecanoyl-CoA <=> 3-Oxodecanoyl-CoA. Reaction R04743. No gene is listed for this step.
16. 3-Oxodecanoyl-CoA <=> Octanoyl-CoA + Acetyl-CoA. Octanoyl-CoA + Acetyl-CoA <=> CoA + 3-Oxodecanoyl-CoA (R03778, EC 2.3.1.16). Catalysed by acetyl-CoA acyltransferase: fadI, fadA.
17. Octanoyl-CoA <=> trans-Oct-2-enoyl-CoA. Octanoyl-CoA + FAD <=> trans-Oct-2-enoyl-CoA + FADH2 (R03777, EC 1.3.99.-). Catalysed by acyl-CoA dehydrogenase: BZ21_128.
18. trans-Oct-2-enoyl-CoA <=> (S)-3-Hydroxyoctanoyl-CoA. (S)-3-Hydroxyoctanoyl-CoA <=> trans-Oct-2-enoyl-CoA + H2O (R04746, EC 4.2.1.17). Catalysed by 3-hydroxyacyl-CoA dehydrogenase / enoyl-CoA hydratase / 3-hydroxybutyryl-CoA epimerase: fadJ; 3-hydroxyacyl-CoA dehydrogenase / enoyl-CoA hydratase / 3-hydroxybutyryl-CoA epimerase / enoyl-CoA isomerase: fadB.
19. (S)-3-Hydroxyoctanoyl-CoA <=> 3-Oxooctanoyl-CoA. (S)-3-Hydroxyoctanoyl-CoA + NAD+ <=> 3-Oxooctanoyl-CoA + NADH + H+ (R04745, EC 1.1.1.35). Catalysed by 3-hydroxyacyl-CoA dehydrogenase / enoyl-CoA hydratase / 3-hydroxybutyryl-CoA epimerase: fadJ; 3-hydroxyacyl-CoA dehydrogenase / enoyl-CoA hydratase / 3-hydroxybutyryl-CoA epimerase / enoyl-CoA isomerase: fadB.
20. 3-Oxooctanoyl-CoA <=> Hexanoyl-CoA + Acetyl-CoA. Hexanoyl-CoA + Acetyl-CoA <=> CoA + 3-Oxooctanoyl-CoA (R04747, EC 2.3.1.16). Catalysed by acetyl-CoA acyltransferase: fadI, fadA.
21. Hexanoyl-CoA <=> trans-Hex-2-enoyl-CoA. Hexanoyl-CoA + FAD <=> trans-Hex-2-enoyl-CoA + FADH2 (R04751, EC 1.3.99.-). Catalysed by acyl-CoA dehydrogenase: BZ21_128.
22. trans-Hex-2-enoyl-CoA <=> (S)-Hydroxyhexanoyl-CoA. (S)-Hydroxyhexanoyl-CoA <=> trans-Hex-2-enoyl-CoA + H2O (R04749, EC 4.2.1.17). Catalysed by 3-hydroxyacyl-CoA dehydrogenase / enoyl-CoA hydratase / 3-hydroxybutyryl-CoA epimerase: fadJ; 3-hydroxyacyl-CoA dehydrogenase / enoyl-CoA hydratase / 3-hydroxybutyryl-CoA epimerase / enoyl-CoA isomerase: fadB.
23. (S)-Hydroxyhexanoyl-CoA <=> 3-Oxohexanoyl-CoA. (S)-Hydroxyhexanoyl-CoA + NAD+ <=> 3-Oxohexanoyl-CoA + NADH + H+ (R04748, EC 1.1.1.35). Catalysed by 3-hydroxyacyl-CoA dehydrogenase / enoyl-CoA hydratase / 3-hydroxybutyryl-CoA epimerase: fadJ; 3-hydroxyacyl-CoA dehydrogenase / enoyl-CoA hydratase / 3-hydroxybutyryl-CoA epimerase / enoyl-CoA isomerase: fadB.
24. 3-Oxohexanoyl-CoA <=> Butanoyl-CoA + Acetyl-CoA. Acetyl-CoA + Butanoyl-CoA <=> CoA + 3-Oxohexanoyl-CoA (R01177, EC 2.3.1.16). Catalysed by acetyl-CoA acyltransferase: fadI, fadA.
25. Butanoyl-CoA <=> Crotonoyl-CoA. Butanoyl-CoA + FAD <=> FADH2 + Crotonoyl-CoA (R01175, EC 1.3.99.-). Catalysed by acyl-CoA dehydrogenase: BZ21_128.
26. Crotonoyl-CoA <=> (S)-3-Hydroxybutanoyl-CoA. (S)-3-Hydroxybutanoyl-CoA <=> Crotonoyl-CoA + H2O (R03026, EC 4.2.1.17). Catalysed by 3-hydroxyacyl-CoA dehydrogenase / enoyl-CoA hydratase / 3-hydroxybutyryl-CoA epimerase: fadJ; 3-hydroxyacyl-CoA dehydrogenase / enoyl-CoA hydratase / 3-hydroxybutyryl-CoA epimerase / enoyl-CoA isomerase: fadB.
27. (S)-3-Hydroxybutanoyl-CoA <=> Acetoacetyl-CoA. (S)-3-Hydroxybutanoyl-CoA + NAD+ <=> Acetoacetyl-CoA + NADH + H+ (R01975, EC 1.1.1.35). Catalysed by 3-hydroxyacyl-CoA dehydrogenase / enoyl-CoA hydratase / 3-hydroxybutyryl-CoA epimerase: fadJ; 3-hydroxyacyl-CoA dehydrogenase / enoyl-CoA hydratase / 3-hydroxybutyryl-CoA epimerase / enoyl-CoA isomerase: fadB.
28. Acetoacetyl-CoA <=> Acetyl-CoA. 2 Acetyl-CoA <=> CoA + Acetoacetyl-CoA (R00238, EC 2.3.1.16). Catalysed by acetyl-CoA acyltransferase: fadI, fadA.

Reaction sequence 3 (genes listed for only part of it):
1. GTP <=> Formamidopyrimidine nucleoside triphosphate. GTP + H2O <=> Formamidopyrimidine nucleoside triphosphate (R00428, EC 3.5.4.16). Catalysed by GTP cyclohydrolase IA: folE (BZ21_858).
2. Formamidopyrimidine nucleoside triphosphate <=> 2,5-Diaminopyrimidine nucleoside triphosphate. Formamidopyrimidine nucleoside triphosphate + H2O <=> 2,5-Diaminopyrimidine nucleoside triphosphate + Formate (R05046, EC 3.5.4.16). Catalysed by GTP cyclohydrolase IA: folE.
3. 2,5-Diaminopyrimidine nucleoside triphosphate <=> 2,5-Diamino-6-(5'-triphosphoryl-3',4'-trihydroxy-2'-oxopentyl)-amino-4-oxopyrimidine (R05048, EC 3.5.4.16). Catalysed by GTP cyclohydrolase IA: folE.
4. 2,5-Diamino-6-(5'-triphosphoryl-3',4'-trihydroxy-2'-oxopentyl)-amino-4-oxopyrimidine <=> 7,8-Dihydroneopterin 3'-triphosphate. 7,8-Dihydroneopterin 3'-triphosphate + H2O <=> 2,5-Diamino-6-(5'-triphosphoryl-3',4'-trihydroxy-2'-oxopentyl)-amino-4-oxopyrimidine (R04639, EC 3.5.4.16). Catalysed by GTP cyclohydrolase IA: folE.
5. 7,8-Dihydroneopterin 3'-triphosphate <=> Dihydroneopterin phosphate. 7,8-Dihydroneopterin 3'-triphosphate + H2O <=> Dihydroneopterin phosphate + Diphosphate (R04638, EC 3.6.1.67). Catalysed by dihydroneopterin triphosphate diphosphatase: nudB (BZ21_1316).
6. Dihydroneopterin phosphate <=> 7,8-Dihydroneopterin. Reaction R04621. No gene is listed for this step.
* Alternative to steps 5-6: 7,8-Dihydroneopterin 3'-triphosphate <=> 7,8-Dihydroneopterin. 7,8-Dihydroneopterin 3'-triphosphate + 3 H2O <=> 7,8-Dihydroneopterin + 3 Orthophosphate (R04620, EC 3.1.3.1). Catalysed by alkaline phosphatase: BZ21_1501.
7. 7,8-Dihydroneopterin <=> 6-(Hydroxymethyl)-7,8-dihydropterin. 7,8-Dihydroneopterin <=> Glycolaldehyde + 6-(Hydroxymethyl)-7,8-dihydropterin (R03504, EC 4.1.2.25). Catalysed by 7,8-dihydroneopterin aldolase/epimerase/oxygenase: folB (BZ21_2695).
8. 6-(Hydroxymethyl)-7,8-dihydropterin <=> 6-Hydroxymethyl-7,8-dihydropterin diphosphate. ATP + 6-(Hydroxymethyl)-7,8-dihydropterin <=> AMP + 6-Hydroxymethyl-7,8-dihydropterin diphosphate (R03503, EC 2.7.6.3). Catalysed by 2-amino-4-hydroxy-6-hydroxymethyldihydropteridine diphosphokinase: folK (BZ21_4115).
9. From the product of step 7: 6-(Hydroxymethyl)-7,8-dihydropterin <=> Dihydropteroate. 6-(Hydroxymethyl)-7,8-dihydropterin + 4-Aminobenzoate <=> Dihydropteroate + H2O (R03066, EC 2.5.1.15). Catalysed by dihydropteroate synthase: folP (BZ21_3849).
10. From the product of step 8: 6-Hydroxymethyl-7,8-dihydropterin diphosphate <=> Dihydropteroate. 6-Hydroxymethyl-7,8-dihydropterin diphosphate + 4-Aminobenzoate <=> Diphosphate + Dihydropteroate (R03067, EC 2.5.1.15). Catalysed by dihydropteroate synthase: folP.
11. Dihydropteroate <=> Dihydrofolate. ATP + Dihydropteroate + L-Glutamate <=> ADP + Orthophosphate + Dihydrofolate (R02237, EC 6.3.2.12, 6.3.2.17). Catalysed by dihydrofolate synthase / folylpolyglutamate synthase: folC (BZ21_1911).
12. Dihydrofolate <=> Tetrahydrofolate. Tetrahydrofolate + NAD+ <=> Dihydrofolate + NADH + H+ (R00936, EC 1.5.1.3). Catalysed by dihydrofolate reductase: folA (BZ21_4011). Alternatively: Tetrahydrofolate + NADP+ <=> Dihydrofolate + NADPH + H+ (R00939, EC 1.5.1.3). Catalysed by dihydrofolate reductase: folA.

Reaction sequence 4:
1. 5-Phospho-alpha-D-ribose 1-diphosphate + L-Glutamine <=> 5-Phosphoribosylamine. 5-Phosphoribosylamine + Diphosphate + L-Glutamate <=> L-Glutamine + 5-Phospho-alpha-D-ribose 1-diphosphate + H2O (R01072, EC 2.4.2.14). Catalysed by amidophosphoribosyltransferase: purF (BZ21_1908).
2. 5-Phosphoribosylamine <=> 5'-Phosphoribosylglycinamide. ATP + 5-Phosphoribosylamine + Glycine <=> ADP + Orthophosphate + 5'-Phosphoribosylglycinamide (R04144, EC 6.3.4.13). Catalysed by phosphoribosylamine---glycine ligase: purD (BZ21_3666).
3. 5'-Phosphoribosylglycinamide <=> 5'-Phosphoribosyl-N-formylglycinamide. 10-Formyltetrahydrofolate + 5'-Phosphoribosylglycinamide <=> Tetrahydrofolate + 5'-Phosphoribosyl-N-formylglycinamide (R04325, EC 2.1.2.2). Catalysed by phosphoribosylglycinamide formyltransferase 1: purN (BZ21_2100). Alternatively: Formate + ATP + 5'-Phosphoribosylglycinamide <=> ADP + Orthophosphate + 5'-Phosphoribosyl-N-formylglycinamide (R06974, EC 6.3.1.21). Catalysed by phosphoribosylglycinamide formyltransferase 2: purT (BZ21_1001).
4. 5'-Phosphoribosyl-N-formylglycinamide <=> 2-(Formamido)-N1-(5'-phosphoribosyl)acetamidine. ATP + 5'-Phosphoribosyl-N-formylglycinamide + L-Glutamine + H2O <=> ADP + Orthophosphate + 2-(Formamido)-N1-(5'-phosphoribosyl)acetamidine + L-Glutamate (R04463, EC 6.3.5.3). Catalysed by phosphoribosylformylglycinamidine synthase: purL (BZ21_2180).
5. 2-(Formamido)-N1-(5'-phosphoribosyl)acetamidine <=> Aminoimidazole ribotide. ATP + 2-(Formamido)-N1-(5'-phosphoribosyl)acetamidine <=> ADP + Orthophosphate + Aminoimidazole ribotide (R04208, EC 6.3.3.1). Catalysed by phosphoribosylformylglycinamidine cyclo-ligase: purM (BZ21_2099).
6. Aminoimidazole ribotide <=> 5-Carboxyamino-1-(5-phospho-D-ribosyl)imidazole. ATP + Aminoimidazole ribotide + HCO3- <=> ADP + Orthophosphate + 5-Carboxyamino-1-(5-phospho-D-ribosyl)imidazole (R07404, EC 6.3.4.18). Catalysed by 5-(carboxyamino)imidazole ribonucleotide synthase: purK (BZ21_277).
7. 5-Carboxyamino-1-(5-phospho-D-ribosyl)imidazole <=> 1-(5-Phospho-D-ribosyl)-5-amino-4-imidazolecarboxylate (R07405, EC 5.4.99.18). Catalysed by 5-(carboxyamino)imidazole ribonucleotide mutase: purE (BZ21_278).
8. 1-(5-Phospho-D-ribosyl)-5-amino-4-imidazolecarboxylate <=> 1-(5'-Phosphoribosyl)-5-amino-4-(N-succinocarboxamide)-imidazole. ATP + 1-(5-Phospho-D-ribosyl)-5-amino-4-imidazolecarboxylate + L-Aspartate <=> ADP + Orthophosphate + 1-(5'-Phosphoribosyl)-5-amino-4-(N-succinocarboxamide)-imidazole (R04591, EC 6.3.2.6). Catalysed by phosphoribosylaminoimidazole-succinocarboxamide synthase: purC (BZ21_2086).
9. 1-(5'-Phosphoribosyl)-5-amino-4-(N-succinocarboxamide)-imidazole <=> 1-(5'-Phosphoribosyl)-5-amino-4-imidazolecarboxamide. 1-(5'-Phosphoribosyl)-5-amino-4-(N-succinocarboxamide)-imidazole <=> Fumarate + 1-(5'-Phosphoribosyl)-5-amino-4-imidazolecarboxamide (R04559, EC 4.3.2.2). Catalysed by adenylosuccinate lyase: purB (BZ21_1724).
10. 1-(5'-Phosphoribosyl)-5-amino-4-imidazolecarboxamide <=> 1-(5'-Phosphoribosyl)-5-formamido-4-imidazolecarboxamide. 10-Formyltetrahydrofolate + 1-(5'-Phosphoribosyl)-5-amino-4-imidazolecarboxamide <=> Tetrahydrofolate + 1-(5'-Phosphoribosyl)-5-formamido-4-imidazolecarboxamide (R04560, EC 2.1.2.3). Catalysed by phosphoribosylaminoimidazolecarboxamide formyltransferase / IMP cyclohydrolase: purH (BZ21_3667).
11. 1-(5'-Phosphoribosyl)-5-formamido-4-imidazolecarboxamide <=> IMP. IMP + H2O <=> 1-(5'-Phosphoribosyl)-5-formamido-4-imidazolecarboxamide (R01127, EC 3.5.4.10). Catalysed by phosphoribosylaminoimidazolecarboxamide formyltransferase / IMP cyclohydrolase: purH.

Reaction sequence 5:
1. beta-D-Glucose 6-phosphate <=> D-Glucono-1,5-lactone 6-phosphate. beta-D-Glucose 6-phosphate + NADP+ <=> D-Glucono-1,5-lactone 6-phosphate + NADPH + H+ (R02736, EC 1.1.1.363, 1.1.1.49). Catalysed by glucose-6-phosphate 1-dehydrogenase: zwf (BZ21_1328). Alternatively: beta-D-Glucose 6-phosphate + NAD+ <=> D-Glucono-1,5-lactone 6-phosphate + NADH + H+ (R10907, EC 1.1.1.363). Catalysed by glucose-6-phosphate 1-dehydrogenase: zwf.
2. D-Glucono-1,5-lactone 6-phosphate <=> 6-Phospho-D-gluconate. D-Glucono-1,5-lactone 6-phosphate + H2O <=> 6-Phospho-D-gluconate (R02035, EC 3.1.1.31). Catalysed by 6-phosphogluconolactonase: BZ21_442.
3. 6-Phospho-D-gluconate <=> D-Ribulose 5-phosphate. 6-Phospho-D-gluconate + NADP+ <=> D-Ribulose 5-phosphate + CO2 + NADPH + H+ (R01528, EC 1.1.1.44). Catalysed by 6-phosphogluconate dehydrogenase: gnd (BZ21_891). Alternatively: 6-Phospho-D-gluconate + NAD+ <=> D-Ribulose 5-phosphate + CO2 + NADH + H+ (R10221, EC 1.1.1.343). Catalysed by 6-phosphogluconate dehydrogenase: gnd.
4. D-Ribulose 5-phosphate <=> D-Xylulose 5-phosphate (R01529, EC 5.1.3.1). Catalysed by ribulose-phosphate 3-epimerase: rpe (BZ21_3079).
5. From the product of step 3: D-Ribulose 5-phosphate <=> D-Ribose 5-phosphate. D-Ribose 5-phosphate <=> D-Ribulose 5-phosphate (R01056, EC 5.3.1.6). Catalysed by ribose 5-phosphate isomerase A: rpiA (BZ21_2475); ribose 5-phosphate isomerase B: rpiB (BZ21_4161).
6. D-Ribose 5-phosphate + D-Xylulose 5-phosphate <=> Sedoheptulose 7-phosphate + D-Glyceraldehyde 3-phosphate. Sedoheptulose 7-phosphate + D-Glyceraldehyde 3-phosphate <=> D-Ribose 5-phosphate + D-Xylulose 5-phosphate (R01641, EC 2.2.1.1). Catalysed by transketolase: BZ21_19, BZ21_20, tkt (BZ21_2483).
7. Sedoheptulose 7-phosphate + D-Glyceraldehyde 3-phosphate <=> D-Erythrose 4-phosphate + D-Fructose 6-phosphate (R08575, EC 2.2.1.2). Catalysed by transaldolase: tal (BZ21_3989).
8. D-Erythrose 4-phosphate + D-Xylulose 5-phosphate <=> D-Fructose 6-phosphate + D-Glyceraldehyde 3-phosphate. D-Fructose 6-phosphate + D-Glyceraldehyde 3-phosphate <=> D-Erythrose 4-phosphate + D-Xylulose 5-phosphate (R01067, EC 2.2.1.1). Catalysed by transketolase: BZ21_19, BZ21_20, tkt.
9. D-Fructose 6-phosphate <=> alpha-D-Glucose 6-phosphate. alpha-D-Glucose 6-phosphate <=> D-Fructose 6-phosphate (R13199, EC 5.3.1.9). Catalysed by glucose-6-phosphate isomerase: pgi (BZ21_2971).
10. alpha-D-Glucose 6-phosphate <=> beta-D-Glucose 6-phosphate (R02739, EC 5.1.3.15, 5.3.1.9). Catalysed by glucose-6-phosphate 1-epimerase: BZ21_1362; glucose-6-phosphate isomerase: pgi.

Reaction sequence 6:
1. Acetyl-CoA + Oxaloacetate <=> Citrate. Citrate + CoA <=> Acetyl-CoA + H2O + Oxaloacetate (R00351, EC 2.3.3.1). Catalysed by citrate synthase: gltA (BZ21_395).
2. Citrate <=> Isocitrate. Citrate <=> cis-Aconitate + H2O (R01325, EC 4.2.1.3). Catalysed by aconitate hydratase 2 / 2-methylisocitrate dehydratase: acnB (BZ21_4100); aconitate hydratase A / 2-methylisocitrate dehydratase: acnA (BZ21_1423). Then: Isocitrate <=> cis-Aconitate + H2O (R01900, EC 4.2.1.3). Catalysed by aconitate hydratase 2 / 2-methylisocitrate dehydratase: acnB; aconitate hydratase A / 2-methylisocitrate dehydratase: acnA. Alternatively: Citrate <=> Isocitrate (R01324, EC 4.2.1.3). Catalysed by aconitate hydratase 2 / 2-methylisocitrate dehydratase: acnB; aconitate hydratase A / 2-methylisocitrate dehydratase: acnA.
3. Isocitrate <=> 2-Oxoglutarate. Isocitrate + NADP+ <=> Oxalosuccinate + NADPH + H+ (R01899, EC 1.1.1.42). Catalysed by isocitrate dehydrogenase: icd (BZ21_1719). Then: Oxalosuccinate <=> 2-Oxoglutarate + CO2 (R00268, EC 1.1.1.42). Catalysed by isocitrate dehydrogenase: icd. Alternatively: Isocitrate + NADP+ <=> 2-Oxoglutarate + CO2 + NADPH + H+ (R00267, EC 1.1.1.42). Catalysed by isocitrate dehydrogenase: icd.
4. 2-Oxoglutarate + Enzyme N6-(lipoyl)lysine => [Dihydrolipoyllysine-residue succinyltransferase] S-succinyldihydrolipoyllysine. 2-Oxoglutarate + Thiamin diphosphate <=> 3-Carboxy-1-hydroxypropyl-ThPP + CO2 (R00621, EC 1.2.4.2). Catalysed by 2-oxoglutarate dehydrogenase E1 component: sucA (BZ21_400). Then: 3-Carboxy-1-hydroxypropyl-ThPP + Enzyme N6-(lipoyl)lysine <=> [Dihydrolipoyllysine-residue succinyltransferase] S-succinyldihydrolipoyllysine + Thiamin diphosphate (R03316, EC 1.2.4.2). Catalysed by 2-oxoglutarate dehydrogenase E1 component: sucA. Alternatively: 2-Oxoglutarate + Enzyme N6-(lipoyl)lysine <=> [Dihydrolipoyllysine-residue succinyltransferase] S-succinyldihydrolipoyllysine + CO2 (R01700, EC 1.2.4.2). Catalysed by 2-oxoglutarate dehydrogenase E1 component: sucA.
5. [Dihydrolipoyllysine-residue succinyltransferase] S-succinyldihydrolipoyllysine => Succinyl-CoA + Enzyme N6-(dihydrolipoyl)lysine. Succinyl-CoA + Enzyme N6-(dihydrolipoyl)lysine <=> CoA + [Dihydrolipoyllysine-residue succinyltransferase] S-succinyldihydrolipoyllysine (R02570, EC 2.3.1.61). Catalysed by 2-oxoglutarate dehydrogenase E2 component (dihydrolipoamide succinyltransferase): sucB (BZ21_401).
6. Enzyme N6-(dihydrolipoyl)lysine <=> Enzyme N6-(lipoyl)lysine. Enzyme N6-(dihydrolipoyl)lysine + NAD+ <=> Enzyme N6-(lipoyl)lysine + NADH + H+ (R07618, EC 1.8.1.4). Catalysed by dihydrolipoyl dehydrogenase: BZ21_3460, lpdA (BZ21_4099).

The pathway described above: Metabolic pathways - Yersinia pseudotuberculosis MD67
KEGG pathway ypu01100
Class: Pathway map
